2016_01_11_model (marichards/methanococcus): Tetrahydromethanopterin Biosynthesis
Organism: an organism or community that the file does not name
16 reactions and 7 genes.

1. MptA
   H2O + GTP => H+ + Formate + PPi + 7,8-dihydronepterin 2' :3'-cyclicphosphate  (cytosol)
   Genes: mmp0034

2. 7,8-dihydronepterin 2' :3'-cyclicphosphate hydrolase
   H2O + 7,8-dihydronepterin 2' :3'-cyclicphosphate => Dihydroneopterin phosphate  (cytosol)
   Genes: mmp0230

3. Dihydroneopterin monophosphate dephosphorylase, EC 3.6.1.-
   H2O + Dihydroneopterin phosphate <=> H+ + Phosphate + Dihydroneopterin  (cytosol)

4. Dihydroneopterin aldolase, EC 4.1.2.25
   Dihydroneopterin <=> 6-hydroxymethyl dihydropterin + Glycolaldehyde  (cytosol)
   Genes: mmp0243

5. ATP:2-amino-4-hydroxy-6-hydroxymethyl-7,8-dihydropteridine, EC 2.7.6.3
   ATP + 6-hydroxymethyl dihydropterin <=> AMP + 2-Amino-4-hydroxy-6-hydroxymethyl-7-8-dihydropteridinediphosphate  (cytosol)
   Genes: mmp0579

6. 7,8 dihydropteroate synthase (methanopterin)
   2-Amino-4-hydroxy-6-hydroxymethyl-7-8-dihydropteridinediphosphate + 4-(B-D-ribofuranosyl)aminobenzene 5'-phosphate <=> PPi + 7,8-dihydropterin-6-ylmethyl-4-(B-D-ribofuranosyl) aminobenzene 5'-phosphate  (cytosol)

7. Tetrahydromethanopterin synthase
   H2O + 2 NADH + 2 ATP + 2 S-Adenosyl-L-methionine + PRPP + 7,8-dihydropterin-6-ylmethyl-4-(B-D-ribofuranosyl) aminobenzene 5'-phosphate + (S)-2-Hydroxyglutarate <=> Phosphate + 2 NAD + 2 ADP + 2 PPi + 2 S-Adenosyl-homocysteine + H4MPT  (cytosol)

8. (S)-alpha-hydroxyglutarate dehydrogenase, EC 1.1.1.399, 1.1.1.95
   H+ + NADH + 2-Oxoglutarate <=> NAD + (S)-2-Hydroxyglutarate  (cytosol)

9. ADTH synthase
   L-Aspartate4-semialdehyde + 6-deoxy-5-ketofructose 1-phosphate => 2-amino-2,3,7-trideoxy-D-lyxo-hept-6-ulosonate[c0] + Hydroxypyruvaldehyde phosphate  (cytosol)
   Genes: mmp0686

10. ADTH oxidoreductase
   H+ + H2O + NAD + 2-amino-2,3,7-trideoxy-D-lyxo-hept-6-ulosonate[c0] <=> 5-Dehydroquinate + NADH + NH3  (cytosol)
   Genes: mmp0006

11. 3-dehydroquinate aminotransferase
   5-Dehydroquinate + NH3 <=> H+ + H2O + 4-Amino-3-Dehydroquinate[c0]  (cytosol)

12. 4-aminodehydroshikimate synthase
   4-Amino-3-Dehydroquinate[c0] <=> H2O + 4-Amino-3-Dehydroshikimate[c0]  (cytosol)

13. 4-aminoshikimate dehydrogenase
   H+ + NADH + 4-Amino-3-Dehydroshikimate[c0] <=> NAD + 4-Aminoshikimate[c0]  (cytosol)

14. 4-aminoshikimate dehydratase
   4-Aminoshikimate[c0] <=> H2O + 4-amino-3-hydroxycyclohexa-1,5-diene-1-carboxylate[c0]  (cytosol)

15. 4-aminobenzoic acid synthase
   4-amino-3-hydroxycyclohexa-1,5-diene-1-carboxylate[c0] <=> H2O + ABEE  (cytosol)

16. beta-ribofuranosylaminobenzene 5'-phosphate synthase
   PRPP + ABEE <=> CO2 + PPi + 4-(B-D-ribofuranosyl)aminobenzene 5'-phosphate  (cytosol)
   Genes: mmp0279

Genes: mmp0034, mmp0230, mmp0243, mmp0579, mmp0279, mmp0686, mmp0006